Fluorobenzoate degradation - Rhizorhabdus wittichii DC-6
KEGG pathway sphd00364
Organism: Rhizorhabdus wittichii DC-6 (Prokaryotes > Bacteria > Alphaproteobacteria > Rhizorhabdus)
Derived from the reference map by orthology, which does not show that the pathway is active here.
Class: Metabolism > Xenobiotics biodegradation and metabolism

[Reactions]
- 2-Bromomaleylacetate => 2-Maleylacetate. 2-Bromomaleylacetate + NADH + H+ <=> 2-Maleylacetate + NAD+ + Bromide (R07781, EC 1.3.1.32). Catalysed by maleylacetate reductase: HY78_07925, HY78_08160, HY78_28870, HY78_28940.
- 2-Fluorobenzoate => 2-Fluorocyclohexadiene-cis,cis-1,2-diol-1-carboxylate. 2-Fluorobenzoate + NADH + H+ + Oxygen <=> 2-Fluorocyclohexadiene-cis,cis-1,2-diol-1-carboxylate + NAD+ (R08100, EC 1.14.12.10). Catalysed by benzoate/toluate 1,2-dioxygenase subunit alpha: HY78_12345; benzoate/toluate 1,2-dioxygenase subunit beta: HY78_12340.
- 2-Fluorobenzoate => 6-Fluorocyclohexadiene-cis,cis-1,2-diol-1-carboxylate. 2-Fluorobenzoate + NADH + H+ + Oxygen <=> 6-Fluorocyclohexadiene-cis,cis-1,2-diol-1-carboxylate + NAD+ (R08101, EC 1.14.12.10). Catalysed by benzoate/toluate 1,2-dioxygenase subunit alpha: HY78_12345; benzoate/toluate 1,2-dioxygenase subunit beta: HY78_12340.
- 3-Fluorocatechol => 2-Fluoro-cis,cis-muconate. 3-Fluorocatechol + Oxygen <=> 2-Fluoro-cis,cis-muconate (R08114, EC 1.13.11.1). Catalysed by catechol 1,2-dioxygenase: HY78_21630.
- 5-Fluoromuconolactone => 2-Maleylacetate. 5-Fluoromuconolactone + H2O <=> 2-Maleylacetate + Hydrofluoric acid (R08120, EC 3.1.1.45). Catalysed by carboxymethylenebutenolidase: HY78_11285, HY78_15115, HY78_22045, HY78_22460.
- 4-Fluorocatechol => 3-Fluoro-cis,cis-muconate. 4-Fluorocatechol + Oxygen <=> 3-Fluoro-cis,cis-muconate (R08115, EC 1.13.11.1). Catalysed by catechol 1,2-dioxygenase: HY78_21630.
- 3-Fluoro-cis,cis-muconate <=> 4-Fluoromuconolactone (R08116, EC 5.5.1.1). Catalysed by muconate cycloisomerase: HY78_21640, HY78_29510.
- 4-Fluoromuconolactone => 2-Maleylacetate. 4-Fluoromuconolactone + H2O <=> 2-Maleylacetate + Hydrofluoric acid (R08121, EC 3.1.1.45). Catalysed by carboxymethylenebutenolidase: HY78_11285, HY78_15115, HY78_22045, HY78_22460.
- 3-Fluorobenzoate => 3-Fluorocyclohexadiene-cis,cis-1,2-diol-1-carboxylate. 3-Fluorobenzoate + NADH + Oxygen + H+ <=> 3-Fluorocyclohexadiene-cis,cis-1,2-diol-1-carboxylate + NAD+ (R08108, EC 1.14.12.10). Catalysed by benzoate/toluate 1,2-dioxygenase subunit alpha: HY78_12345; benzoate/toluate 1,2-dioxygenase subunit beta: HY78_12340.
- 3-Fluorocyclohexadiene-cis,cis-1,2-diol-1-carboxylate => 3-Fluorocatechol. 3-Fluorocyclohexadiene-cis,cis-1,2-diol-1-carboxylate + NAD+ <=> 3-Fluorocatechol + NADH + CO2 + H+ (R08111, EC 1.3.1.25). Catalysed by dihydroxycyclohexadiene carboxylate dehydrogenase: benD (HY78_12335).
- 3-Fluorobenzoate => 5-Fluorocyclohexadiene-cis,cis-1,2-diol-1-carboxylate. 3-Fluorobenzoate + NADH + H+ + Oxygen <=> 5-Fluorocyclohexadiene-cis,cis-1,2-diol-1-carboxylate + NAD+ (R08109, EC 1.14.12.10). Catalysed by benzoate/toluate 1,2-dioxygenase subunit alpha: HY78_12345; benzoate/toluate 1,2-dioxygenase subunit beta: HY78_12340.
- 5-Fluorocyclohexadiene-cis,cis-1,2-diol-1-carboxylate => 4-Fluorocatechol. 5-Fluorocyclohexadiene-cis,cis-1,2-diol-1-carboxylate + NAD+ <=> 4-Fluorocatechol + NADH + CO2 + H+ (R08112, EC 1.3.1.25). Catalysed by dihydroxycyclohexadiene carboxylate dehydrogenase: benD.
- 4-Fluorobenzoate => 4-Fluorocyclohexadiene-cis,cis-1,2-diol-1-carboxylate. 4-Fluorobenzoate + NADH + H+ + Oxygen <=> 4-Fluorocyclohexadiene-cis,cis-1,2-diol-1-carboxylate + NAD+ (R08110, EC 1.14.12.10). Catalysed by benzoate/toluate 1,2-dioxygenase subunit alpha: HY78_12345; benzoate/toluate 1,2-dioxygenase subunit beta: HY78_12340.
- 4-Fluorocyclohexadiene-cis,cis-1,2-diol-1-carboxylate => 4-Fluorocatechol. 4-Fluorocyclohexadiene-cis,cis-1,2-diol-1-carboxylate + NAD+ <=> 4-Fluorocatechol + NADH + CO2 + H+ (R08113, EC 1.3.1.25). Catalysed by dihydroxycyclohexadiene carboxylate dehydrogenase: benD.
